One subsystem of lane122s000524_shovill (franciscozorrilla/soil_auxo), a genome-scale metabolic model of an organism or community that the file does not name: 4 reactions and 5 genes.
The model file names no subsystems; reactions are grouped by the subsystem or pathway that their identifiers have in BiGG, VMH, KEGG or MetaCyc, so a group may be only a fragment of its pathway.

reaction | equation | compartment | EC | gene rule | PMID
Fatty acid  CoA ligase  hexadecanoate | ATP + Coenzyme A + Hexadecanoate (n-C16:0) => AMP + Palmitoyl-CoA (n-C16:0CoA) + Diphosphate | cytosol | 6.2.1.3 | contig00002_758 or contig00003_90 or contig00005_136 or contig00005_323 or contig00007_204 | -
Fatty acid  CoA ligase  hexadecenoate | ATP + Coenzyme A + Hexadecenoate (n-C16:1) => AMP + Hexadecenoyl-CoA (n-C16:1CoA) + Diphosphate | cytosol | - | contig00002_758 or contig00003_90 or contig00005_136 or contig00005_323 | -
Fatty acid  CoA ligase  octadecanoate | ATP + Coenzyme A + Octadecanoate (n-C18:0) => AMP + Diphosphate + Stearoyl-CoA (n-C18:0CoA) | cytosol | 6.2.1.3 | contig00007_204 | -
Fatty acid  CoA ligase  octadecenoate | ATP + Coenzyme A + Octadecenoate (n-C18:1) => AMP + Octadecenoyl-CoA (n-C18:1CoA) + Diphosphate | cytosol | - | contig00002_758 or contig00003_90 or contig00005_136 or contig00005_323 | -

Genes: contig00002_758, contig00003_90, contig00005_136, contig00005_323, contig00007_204

Subsystem: Fatty acid activation